AGORA2 Escherichia coli DEC13C: Squalene and cholesterol synthesis
Organism: Escherichia coli DEC13C
4 reactions and 7 genes.

reaction | equation | compartment | EC | gene rule | PMID
Diphosphomevalonate Decarboxylase, Cytosol | (R)-5-Diphosphomevalonate + ATP → ADP + CO2 + Isopentenyl diphosphate + phosphate | cytosol | - | WP_000137657.1 | -
Isopentenyl-Diphosphate D-Isomerase | Isopentenyl diphosphate ⇌ Dimethylallyl diphosphate | cytosol | 5.3.3.2 | WP_001192814.1 or BC76_RS08395 | -
(2E,6E)-farnesyl-diphosphate diphosphate-lyase(alpha-farnesene-forming) | Farnesyl diphosphate ⇌ alpha-Farnesene + Diphosphate | cytosol | - | WP_001297933.1 or BC76_RS10980 | -
Mevalonate Kinase (ATP) Cytosol | ATP + (R)-mevalonate → (R)-5-phosphonatomevalonate(3-) + ADP + H+ | cytosol | - | BC76_RS10885 or WP_001219320.1 | -

Genes: WP_000137657.1, WP_001297933.1, BC76_RS10980, WP_001192814.1, BC76_RS08395, BC76_RS10885, WP_001219320.1